ijo1366_netrxn_irreversible (dmccloskey/SBaaS): Membrane Lipid Metabolism
Organism: Escherichia coli str. K-12 substr. MG1655
3 reactions and 7 genes.

1. acetyl-CoA carboxylase (ACCOAC), EC 6.4.1.2
   Acetyl-CoA + Bicarbonate + ATP => ADP + H+ + Malonyl-CoA + Phosphate  (cytoplasm)
   Genes: accA [b0185] and accD [b2316] and accB [b3255] and accC [b3256]

2. Malonyl-CoA-ACP transacylase (MCOATA), EC 2.3.1.-, 2.3.1.0, 2.3.1.39
   acyl carrier protein + Malonyl-CoA => Malonyl-[acyl-carrier protein] + CoA  (cytoplasm)
   Genes: acpP [b1094] and fabD [b1092]

3. beta-ketoacyl-ACP synthase (2) (KAS15), EC 2.3.1.180
   Acetyl-CoA + H+ + Malonyl-[acyl-carrier protein] => CO2 + Acetoacetyl-ACP + CoA  (cytoplasm)
   Genes: fabH [b1091]